# De Novo Triacylglycerol Biosynthesis TG(20:0/22:5(7Z,10Z,13Z,16Z,19Z)/18:1(9Z)) (SMP0019438, PW020313)

Organism: Homo sapiens
Category: Metabolic

## Reactions
1. NADH + Dihydroxyacetone phosphate + Hydrogen Ion => NAD + Glycerol 3-phosphate; catalyst: Glycerol-3-phosphate dehydrogenase [NAD(+)], cytoplasmic (GPD1)
2. Eicosanoyl-CoA + Glycerol 3-phosphate => Coenzyme A + LPA(20:0/0:0); catalyst: Glycerol-3-phosphate acyltransferase 1, mitochondrial (GPAM)
3. Clupanodonoyl-CoA + LPA(20:0/0:0) => Coenzyme A + PA(20:0/22:5(7Z,10Z,13Z,16Z,19Z)); catalyst: 1-acyl-sn-glycerol-3-phosphate acyltransferase alpha (AGPAT1)
4. Water + PA(20:0/22:5(7Z,10Z,13Z,16Z,19Z)) => DG(20:0/22:5(7Z,10Z,13Z,16Z,19Z)/0:0) + Phosphate; catalyst: Phosphatidate phosphatase LPIN1 (LPIN1)
5. DG(20:0/22:5(7Z,10Z,13Z,16Z,19Z)/0:0) + Oleoyl-CoA => TG(20:0/22:5(7Z,10Z,13Z,16Z,19Z)/18:1(9Z)) + Coenzyme A; catalyst: Diacylglycerol O-acyltransferase 1 (DGAT1)

## Linked pathways
Glycolysis via Dihydroxyacetone phosphate

## Proteins
Glycerol-3-phosphate acyltransferase 1, mitochondrial (GPAM, Q9HCL2); Glycerol-3-phosphate dehydrogenase [NAD(+)], cytoplasmic (GPD1, P21695); 1-acyl-sn-glycerol-3-phosphate acyltransferase alpha (AGPAT1, Q99943); Diacylglycerol O-acyltransferase 1 (DGAT1, O75907); Phosphatidate phosphatase LPIN1 (LPIN1, Q14693)

## Metabolites
Clupanodonoyl-CoA; Coenzyme A; DG(20:0/22:5(7Z,10Z,13Z,16Z,19Z)/0:0); Dihydroxyacetone phosphate; Eicosanoyl-CoA; Glycerol 3-phosphate; Hydrogen Ion; LPA(20:0/0:0); NAD; NADH; Oleoyl-CoA; PA(20:0/22:5(7Z,10Z,13Z,16Z,19Z)); Phosphate; TG(20:0/22:5(7Z,10Z,13Z,16Z,19Z)/18:1(9Z)); Water

## Description
A triglyceride (TG, triacylglycerol, TAG, or triacylglyceride) is an ester derived from glycerol and three fatty acids. Triglycerides are the main constituents of body fat in humans and other animals, as well as vegetable fat. They are also present in the blood to enable the bidirectional transference of adipose fat and blood glucose from the liver, and are a major component of human skin oils. (Wikipedia) De novo biosynthesis of triglycerides is also known as the phosphatidic acid pathway, and it is mainly associated with the liver and adipose tissue. All membrane-localized enzymes are coloured dark green in the image. First, dihydroxyacetone phosphate (or glycerone phosphate) from glycolysis is used by the cytosolic enzyme glycerol-3-phosphate dehydrogenase [NAD(+)] to synthesize sn-glycerol 3-phosphate. Second, the mitochondrial outer membrane enzyme glycerol-3-phosphate acyltransferase esterifies an acyl-group to the sn-1 position of sn-glycerol 3-phosphate to form 1-acyl-sn-glycerol 3-phosphate (lysophosphatidic acid or LPA). The next three steps are localized to the endoplasmic reticulum membrane. The enzyme 1-acyl-sn-glycerol-3-phosphate acyltransferase converts LPA into phosphatidic acid (1,2-diacyl-sn-glycerol 3-phosphate) by esterifying an acyl-group to the sn-2 position of the glycerol backbone. Next, magnesium-dependent phosphatidate phosphatase catalyzes the conversion of phosphatidic acid into diacylglycerol. Last, the enzyme diacylglycerol O-acyltransferase synthesizes triacylglycerol from diacylglycerol and a fatty acyl-CoA.

## References
PMID 18238778, PMID 21873652, PMID 16214399, PMID 8944226, PMID 24549054, PMID 7772607, PMID 14702039, PMID 17974005